Fatty acid activation in Anaerovorax odorimutans DSM 5092
Subsystem of EMBL GEMs Anaerovorax odorimutans DSM 5092, a genome-scale metabolic model of Anaerovorax odorimutans DSM 5092. It holds 3 reactions and 1 gene.
The model file names no subsystems; reactions are grouped by the subsystem or pathway that their identifiers have in BiGG, VMH, KEGG or MetaCyc, so a group may be only a fragment of its pathway.

- ATP + CoA + Hexadecanoate (n-C16:0) => AMP + Palmitoyl-CoA (n-C16:0CoA) + Diphosphate in the cytosol. Fatty acid  CoA ligase  hexadecanoate (EC 6.2.1.3), encoded by WP_037372257.1.
- ATP + CoA + Hexadecenoate (n-C16:1) => AMP + Hexadecenoyl-CoA (n-C16:1CoA) + Diphosphate in the cytosol. Fatty acid  CoA ligase  hexadecenoate, encoded by WP_037372257.1.
- ATP + CoA + Octadecenoate (n-C18:1) => AMP + Octadecenoyl-CoA (n-C18:1CoA) + Diphosphate in the cytosol. Fatty acid  CoA ligase  octadecenoate, encoded by WP_037372257.1.